formaldehyde assimilation II (assimilatory RuMP Cycle) in an organism or community that the file does not name
Subsystem of LF82 (PaulineGHG/aucomana), a genome-scale metabolic model of an organism or community that the file does not name. It holds 8 reactions and 20 genes.

1. D-arabino-3-Hexulose 6-phosphate formaldehyde-lyase (R10-RXN)
   hexulose 6-phosphate <-> D-ribulose 5-phosphate + formaldehyde  (cytosol)
   Genes: (LF82_2128) or (LF82_2375)

2. ribose-5-phosphate isomerase A (RIB5PISOM-RXN)
   D-ribose 5-phosphate <-> D-ribulose 5-phosphate  (cytosol)
   Genes: (LF82_1922) or (LF82_776 and LF82_1923)

3. ribulose-phosphate 3-epimerase (RIBULP3EPIM-RXN)
   D-ribulose 5-phosphate <-> D-xylulose 5-phosphate  (cytosol)
   Genes: (LF82_1920) or (LF82_321)

4. Transketolase 1 (1TRANSKETO-RXN)
   D-sedoheptulose 7-phosphate + D-glyceraldehyde 3-phosphate <-> D-ribose 5-phosphate + D-xylulose 5-phosphate  (cytosol)
   Genes: (LF82_2271) or (LF82_586) or (LF82_2270) or (LF82_2271 and LF82_586)

5. Transketolase 2 (2TRANSKETO-RXN)
   D-erythrose 4-phosphate + D-xylulose 5-phosphate <-> β-D-fructofuranose 6-phosphate + D-glyceraldehyde 3-phosphate  (cytosol)
   Genes: (LF82_2271 and LF82_586) or (LF82_2270) or (LF82_2271) or (LF82_586)

6. 6-phosphofructokinase isozyme 2 (6PFRUCTPHOS-RXN)
   β-D-fructofuranose 6-phosphate + ATP -> H+ + ADP + β-D-fructose 1,6-bisphosphate  (cytosol)
   Genes: (LF82_1620) or (LF82_1619)

7. Fructose-bisphosphate aldolase (F16ALDOLASE-RXN)
   β-D-fructose 1,6-bisphosphate <-> glycerone phosphate + D-glyceraldehyde 3-phosphate  (cytosol)
   Genes: (LF82_0623) or (LF82_0624) or (LF82_566) or (LF82_2895) or (LF82_538)

8. Transaldolase B (TRANSALDOL-RXN)
   D-sedoheptulose 7-phosphate + D-glyceraldehyde 3-phosphate <-> β-D-fructofuranose 6-phosphate + D-erythrose 4-phosphate  (cytosol)
   Genes: (LF82_2215) or (LF82_2216) or (LF82_0752)

Genes: LF82_2271, LF82_586, LF82_2270, LF82_1620, LF82_1619, LF82_0623, LF82_0624, LF82_566, LF82_2895, LF82_538, LF82_2128, LF82_2375, LF82_1922, LF82_776, LF82_1923, LF82_1920, LF82_321, LF82_2215, LF82_2216, LF82_0752